glutathione-peroxide redox reactions in an organism or community that the file does not name
Subsystem of filtered-Reactions.tbl (DriesClose/Validation-PaRMMoSaHN), a genome-scale metabolic model of an organism or community that the file does not name. It holds 5 reactions and 3 genes.

1. glutathione:NAD+ oxidoreductase, EC 1.8.1.7, 1.6.4.2
   NAD + 2 GSH <=> H+ + NADH + Oxidized glutathione  (cytosol)
   Genes: MAHDIM_00650 or MAHDIM_11785

2. glutathione:NADP+ oxidoreductase, EC 1.8.1.7, 1.6.4.2
   2 GSH + NADP <=> H+ + Oxidized glutathione + NADPH  (cytosol)
   Genes: MAHDIM_00650 or MAHDIM_11785

3. Glutathione:hydrogen-peroxide oxidoreductase, EC 1.11.1.9
   2 GSH + H2O2 => 2 H2O + Oxidized glutathione  (cytosol)
   Genes: MAHDIM_07730

4. Glutathione: 5-HPETE oxidoreductase, EC 1.11.1.9
   2 GSH + 5(S)-HPETE => H2O + Oxidized glutathione + 5-HETE  (cytosol)
   Genes: MAHDIM_07730

5. Glutathione: 15-HPETE oxidoreductase, EC 1.11.1.9
   2 GSH + 15(S)-HPETE => H2O + Oxidized glutathione + 15(S)-HETE  (cytosol)
   Genes: MAHDIM_07730